# De Novo Triacylglycerol Biosynthesis TG(20:0/24:1(15Z)/20:2(11Z,14Z)) (SMP0159754)

Organism: Bos taurus
Category: Metabolite Pathway / Metabolic
Propagated by homology from SMP0033906

## Description
A triglyceride (TG, triacylglycerol, TAG, or triacylglyceride) is an ester derived from glycerol and three fatty acids. Triglycerides are the main constituents of body fat in humans and other animals, as well as vegetable fat. They are also present in the blood to enable the bidirectional transference of adipose fat and blood glucose from the liver, and are a major component of human skin oils. (Wikipedia) De novo biosynthesis of triglycerides is also known as the phosphatidic acid pathway, and it is mainly associated with the liver and adipose tissue. All membrane-localized enzymes are coloured dark green in the image. First, dihydroxyacetone phosphate (or glycerone phosphate) from glycolysis is used by the cytosolic enzyme glycerol-3-phosphate dehydrogenase [NAD(+)] to synthesize sn-glycerol 3-phosphate. Second, the mitochondrial outer membrane enzyme glycerol-3-phosphate acyltransferase esterifies an acyl-group to the sn-1 position of sn-glycerol 3-phosphate to form 1-acyl-sn-glycerol 3-phosphate (lysophosphatidic acid or LPA). The next three steps are localized to the endoplasmic reticulum membrane. The enzyme 1-acyl-sn-glycerol-3-phosphate acyltransferase converts LPA into phosphatidic acid (1,2-diacyl-sn-glycerol 3-phosphate) by esterifying an acyl-group to the sn-2 position of the glycerol backbone. Next, magnesium-dependent phosphatidate phosphatase catalyzes the conversion of phosphatidic acid into diacylglycerol. Last, the enzyme diacylglycerol O-acyltransferase synthesizes triacylglycerol from diacylglycerol and a fatty acyl-CoA.

## Reactions among these elements
1. Dihydroxyacetone phosphate + NADH => Glycerol 3-phosphate + NAD; catalysed by Glycerol-3-phosphate dehydrogenase [NAD(+)], cytoplasmic (GPD1)
2. Eicosanoyl-CoA + Glycerol 3-phosphate => Coenzyme A + LysoPA(20:0/0:0); catalysed by Glycerol-3-phosphate acyltransferase (GNPAT)
3. LysoPA(20:0/0:0) + Nervonoyl-CoA => Coenzyme A + PA(20:0/24:1(15Z)); catalysed by 1-Acyl-sn-glycerol-3-phosphate acyltransferase (AGPAT1)
4. PA(20:0/24:1(15Z)) + Water => DG(20:0/24:1(15Z)/0:0) + Phosphate; catalysed by Phosphatidate phosphatase
5. DG(20:0/24:1(15Z)/0:0) + Eicosadienoyl-CoA => TG(20:0/24:1(15Z)/20:2(11Z,14Z)) + Coenzyme A; catalysed by Diacylglycerol O-acyltransferase

## Proteins
Glycerol-3-phosphate dehydrogenase [NAD(+)], cytoplasmic (GPD1, Q5EA88)

## Metabolites
Coenzyme A; DG(20:0/24:1(15Z)/0:0); Dihydroxyacetone phosphate; Eicosadienoyl-CoA; Eicosanoyl-CoA; Glycerol 3-phosphate; Hydrogen Ion; LysoPA(20:0/0:0); NAD; NADH; Nervonoyl-CoA; PA(20:0/24:1(15Z)); Phosphate; TG(20:0/24:1(15Z)/20:2(11Z,14Z)); Water

## References
PMID 16305752, PMID 16276094, PMID 11860120, PMID 19393038, PMID 11827942, PMID 12077321